One subsystem of AGORA2 Escherichia coli O157 H7 str FRIK2000, a genome-scale metabolic model of Escherichia coli O157 H7 str FRIK2000, version 2.01: 1132 reactions (part 1 of 5).

1. 1,5-Diaminopentane diffusion extracellular to periplasm
   1,5-Diaminopentane [extracellular space] <-> 1,5-Diaminopentane [periplasm]

2. Lysine/Cadaverine antiporter, periplasmatic
   1,5-Diaminopentane [cytosol] + H+ [periplasm] + L-lysine [periplasm] <-> 1,5-Diaminopentane [periplasm] + H+ [cytosol] + L-lysine [cytosol]

3. L-lysine reversible transport via proton symport, periplasmatic
   H+ [periplasm] + L-lysine [periplasm] <-> H+ [cytosol] + L-lysine [cytosol]

4. L-lysine transport out via proton antiport (cytoplasm to extracellular), periplasmatic
   H+ [periplasm] + L-lysine [cytosol] -> H+ [cytosol] + L-lysine [periplasm]

5. L-lysine diffusion extracellular to periplasm
   L-lysine [extracellular space] <-> L-lysine [periplasm]

6. 1,5-Diaminopentane (cadaverine) export, periplasmatic
   1,5-Diaminopentane [cytosol] -> 1,5-Diaminopentane [periplasm]

7. 1-hydroxy S-ibuprofen-glucuronide diffusion extracellular to periplasm
   1-hydroxy S-ibuprofen-glucuronide [extracellular space] <-> 1-hydroxy S-ibuprofen-glucuronide [periplasm]

8. Glucuronate transport in via proton symport (in),1-hydroxy S-ibuprofen-glucuronide, periplasmatic
   1-hydroxy S-ibuprofen-glucuronide [periplasm] + H+ [periplasm] -> 1-hydroxy S-ibuprofen-glucuronide [cytosol] + H+ [cytosol]

9. beta-glucuronidase reaction product export,1-hydroxy S-ibuprofen, periplasmatic
   1-hydroxy S-ibuprofen [cytosol] -> 1-hydroxy S-ibuprofen [periplasm]

10. 1-hydroxy S-ibuprofen diffusion extracellular to periplasm
   1-hydroxy S-ibuprofen [extracellular space] <-> 1-hydroxy S-ibuprofen [periplasm]

11. 1-OH-midazolam-glucuronide diffusion extracellular to periplasm
   1-OH-midazolam-glucuronide [extracellular space] <-> 1-OH-midazolam-glucuronide [periplasm]

12. Glucuronate transport in via proton symport 1-OH-midazolam-glucuronide, periplasmatic
   1-OH-midazolam-glucuronide [periplasm] + H+ [periplasm] -> 1-OH-midazolam-glucuronide [cytosol] + H+ [cytosol]

13. beta-glucuronidase reaction product export 1-OH-midazolam, periplasmatic
   1-OH-midazolam [cytosol] -> 1-OH-midazolam [periplasm]

14. 1-OH-midazolam diffusion extracellular to periplasm
   1-OH-midazolam [extracellular space] <-> 1-OH-midazolam [periplasm]

15. 2-Dehydro-3-deoxy-D-gluconate diffusion extracellular to periplasm
   2-Dehydro-3-deoxy-D-gluconate [extracellular space] <-> 2-Dehydro-3-deoxy-D-gluconate [periplasm]

16. 2-dehydro-3-deoxy-D-gluconate transport via proton symport, reversible, periplasmatic
   2-Dehydro-3-deoxy-D-gluconate [periplasm] + H+ [periplasm] <-> 2-Dehydro-3-deoxy-D-gluconate [cytosol] + H+ [cytosol]

17. 2-Demethylmenaquinone 8 diffusion extracellular to periplasm
   2-Demethylmenaquinone 8 [extracellular space] <-> 2-Demethylmenaquinone 8 [periplasm]

18. 2-Demethylmenaquinone 8 uptake via ABC transporter, periplasmatic
   2-Demethylmenaquinone 8 [periplasm] + ATP [cytosol] + H2O [cytosol] -> 2-Demethylmenaquinone 8 [cytosol] + ADP [cytosol] + H+ [cytosol] + phosphate [cytosol]

19. 2-hydroxy-atorvastatin-acyl-glucuronide diffusion extracellular to periplasm
   2-hydroxy-atorvastatin-acyl-glucuronide [extracellular space] <-> 2-hydroxy-atorvastatin-acyl-glucuronide [periplasm]

20. Glucuronate transport in via proton symport 2-hydroxy-atorvastatin-acyl-glucuronide, periplasmatic
   2-hydroxy-atorvastatin-acyl-glucuronide [periplasm] + H+ [periplasm] -> 2-hydroxy-atorvastatin-acyl-glucuronide [cytosol] + H+ [cytosol]

21. beta-glucuronidase reaction product export 2-hydroxy-atorvastatin-acid / ortho-hydroxy-atorvastatin acid, periplasmatic
   2-hydroxy-atorvastatin-acid / ortho-hydroxy-atorvastatin acid [cytosol] -> 2-hydroxy-atorvastatin-acid / ortho-hydroxy-atorvastatin acid [periplasm]

22. 2-hydroxy-atorvastatin-acid / ortho-hydroxy-atorvastatin acid diffusion extracellular to periplasm
   2-hydroxy-atorvastatin-acid / ortho-hydroxy-atorvastatin acid [extracellular space] <-> 2-hydroxy-atorvastatin-acid / ortho-hydroxy-atorvastatin acid [periplasm]

23. 2-hydroxy-atorvastatin-lactone-glucuronide diffusion extracellular to periplasm
   2-hydroxy-atorvastatin-lactone-glucuronide [extracellular space] <-> 2-hydroxy-atorvastatin-lactone-glucuronide [periplasm]

24. Glucuronate transport in via proton symport 2-hydroxy-atorvastatin-lactone-glucuronide, periplasmatic
   2-hydroxy-atorvastatin-lactone-glucuronide [periplasm] + H+ [periplasm] -> 2-hydroxy-atorvastatin-lactone-glucuronide [cytosol] + H+ [cytosol]

25. beta-glucuronidase reaction product export 2-hydroxy-atorvastatin-lactone / ortho-hydroxy-atorvastatin lactone, periplasmatic
   2-hydroxy-atorvastatin-lactone / ortho-hydroxy-atorvastatin lactone [cytosol] -> 2-hydroxy-atorvastatin-lactone / ortho-hydroxy-atorvastatin lactone [periplasm]

26. 2-hydroxy-atorvastatin-lactone / ortho-hydroxy-atorvastatin lactone diffusion extracellular to periplasm
   2-hydroxy-atorvastatin-lactone / ortho-hydroxy-atorvastatin lactone [extracellular space] <-> 2-hydroxy-atorvastatin-lactone / ortho-hydroxy-atorvastatin lactone [periplasm]

27. 2-hydroxy S-ibuprofen-glucuronide diffusion extracellular to periplasm
   2-hydroxy S-ibuprofen-glucuronide [extracellular space] <-> 2-hydroxy S-ibuprofen-glucuronide [periplasm]

28. Glucuronate transport in via proton symport (in),2-hydroxy S-ibuprofen-glucuronide, periplasmatic
   2-hydroxy S-ibuprofen-glucuronide [periplasm] + H+ [periplasm] -> 2-hydroxy S-ibuprofen-glucuronide [cytosol] + H+ [cytosol]

29. beta-glucuronidase reaction product export,2-hydroxy-S-ibuprofen, periplasmatic
   2-hydroxy-S-ibuprofen [cytosol] -> 2-hydroxy-S-ibuprofen [periplasm]

30. 2-hydroxy-S-ibuprofen diffusion extracellular to periplasm
   2-hydroxy-S-ibuprofen [extracellular space] <-> 2-hydroxy-S-ibuprofen [periplasm]

31. 2-Oxobutanoate diffusion extracellular to periplasm
   2-Oxobutanoate [extracellular space] <-> 2-Oxobutanoate [periplasm]

32. 2-Oxobutanoate transport via proton symport, reversible, periplasmatic
   2-Oxobutanoate [periplasm] + H+ [periplasm] <-> 2-Oxobutanoate [cytosol] + H+ [cytosol]

33. 2-Hydroxy Carbamazepine Glucuronide diffusion extracellular to periplasm
   2-Hydroxy Carbamazepine Glucuronide [extracellular space] <-> 2-Hydroxy Carbamazepine Glucuronide [periplasm]

34. Glucuronate transport in via proton symport 2-Hydroxy Carbamazepine Glucuronide, periplasmatic
   2-Hydroxy Carbamazepine Glucuronide [periplasm] + H+ [periplasm] -> 2-Hydroxy Carbamazepine Glucuronide [cytosol] + H+ [cytosol]

35. beta-glucuronidase reaction product export 2-Hydroxycarbamazepine, periplasmatic
   2-Hydroxycarbamazepine [cytosol] -> 2-Hydroxycarbamazepine [periplasm]

36. 2-Hydroxycarbamazepine diffusion extracellular to periplasm
   2-Hydroxycarbamazepine [extracellular space] <-> 2-Hydroxycarbamazepine [periplasm]

37. 2-Hydroxymetronidazole Glucuronide diffusion extracellular to periplasm
   2-Hydroxymetronidazole Glucuronide [extracellular space] <-> 2-Hydroxymetronidazole Glucuronide [periplasm]

38. Glucuronate transport in via proton symport 2-Hydroxymetronidazole Glucuronide, periplasmatic
   2-Hydroxymetronidazole Glucuronide [periplasm] + H+ [periplasm] -> 2-Hydroxymetronidazole Glucuronide [cytosol] + H+ [cytosol]

39. beta-glucuronidase reaction product export 2-Hydroxymetronidazole, periplasmatic
   2-Hydroxymetronidazole [cytosol] -> 2-Hydroxymetronidazole [periplasm]

40. 2-Hydroxymetronidazole diffusion extracellular to periplasm
   2-Hydroxymetronidazole [extracellular space] <-> 2-Hydroxymetronidazole [periplasm]

41. L-dopa diffusion extracellular to periplasm
   L-dopa [extracellular space] <-> L-dopa [periplasm]

42. L-Dopa/Dopamine antiport, periplasmatic
   L-dopa [periplasm] + Dopamine [cytosol] <-> L-dopa [cytosol] + Dopamine [periplasm]

43. Dopamine diffusion extracellular to periplasm
   Dopamine [extracellular space] <-> Dopamine [periplasm]

44. 3-hydroxy S-ibuprofen-glucuronide diffusion extracellular to periplasm
   3-hydroxy S-ibuprofen-glucuronide [extracellular space] <-> 3-hydroxy S-ibuprofen-glucuronide [periplasm]

45. Glucuronate transport in via proton symport (in),3-hydroxy S-ibuprofen-glucuronide, periplasmatic
   3-hydroxy S-ibuprofen-glucuronide [periplasm] + H+ [periplasm] -> 3-hydroxy S-ibuprofen-glucuronide [cytosol] + H+ [cytosol]

46. beta-glucuronidase reaction product export,3-hydroxy S-ibuprofen, periplasmatic
   3-hydroxy S-ibuprofen [cytosol] -> 3-hydroxy S-ibuprofen [periplasm]

47. 3-hydroxy S-ibuprofen diffusion extracellular to periplasm
   3-hydroxy S-ibuprofen [extracellular space] <-> 3-hydroxy S-ibuprofen [periplasm]

48. beta-glucuronidase reaction product export 3-methoxy-acetaminophen, periplasmatic
   3-methoxy-acetaminophen [cytosol] -> 3-methoxy-acetaminophen [periplasm]

49. 3-methoxy-acetaminophen diffusion extracellular to periplasm
   3-methoxy-acetaminophen [extracellular space] <-> 3-methoxy-acetaminophen [periplasm]

50. 3-Hydroxy Carbamazepine Glucuronide diffusion extracellular to periplasm
   3-Hydroxy Carbamazepine Glucuronide [extracellular space] <-> 3-Hydroxy Carbamazepine Glucuronide [periplasm]

51. Glucuronate transport in via proton symport 3-Hydroxy Carbamazepine Glucuronide, periplasmatic
   3-Hydroxy Carbamazepine Glucuronide [periplasm] + H+ [periplasm] -> 3-Hydroxy Carbamazepine Glucuronide [cytosol] + H+ [cytosol]

52. beta-glucuronidase reaction product export 3-Hydroxycarbamazepine, periplasmatic
   3-Hydroxycarbamazepine [cytosol] -> 3-Hydroxycarbamazepine [periplasm]

53. 3-Hydroxycarbamazepine diffusion extracellular to periplasm
   3-Hydroxycarbamazepine [extracellular space] <-> 3-Hydroxycarbamazepine [periplasm]

54. 3-Hydroxydesloratadine Glucuronide diffusion extracellular to periplasm
   3-Hydroxydesloratadine Glucuronide [extracellular space] <-> 3-Hydroxydesloratadine Glucuronide [periplasm]

55. Glucuronate transport in via proton symport 3-Hydroxydesloratadine Glucuronide, periplasmatic
   3-Hydroxydesloratadine Glucuronide [periplasm] + H+ [periplasm] -> 3-Hydroxydesloratadine Glucuronide [cytosol] + H+ [cytosol]

56. beta-glucuronidase reaction product export 3-Hydroxydesloratadine, periplasmatic
   3-Hydroxydesloratadine [cytosol] -> 3-Hydroxydesloratadine [periplasm]

57. 3-Hydroxydesloratadine diffusion extracellular to periplasm
   3-Hydroxydesloratadine [extracellular space] <-> 3-Hydroxydesloratadine [periplasm]

58. 3-Hydroxy N-Desethylamiodarone Glucuronide (3-Hydroxy_MDEA_Glc) (M15) diffusion extracellular to periplasm
   3-Hydroxy N-Desethylamiodarone Glucuronide (3-Hydroxy_MDEA_Glc) (M15) [extracellular space] <-> 3-Hydroxy N-Desethylamiodarone Glucuronide (3-Hydroxy_MDEA_Glc) (M15) [periplasm]

59. Glucuronate transport in via proton symport 3-Hydroxy N-Desethylamiodarone Glucuronide (3-Hydroxy_MDEA_Glc) (M15), periplasmatic
   3-Hydroxy N-Desethylamiodarone Glucuronide (3-Hydroxy_MDEA_Glc) (M15) [periplasm] + H+ [periplasm] -> 3-Hydroxy N-Desethylamiodarone Glucuronide (3-Hydroxy_MDEA_Glc) (M15) [cytosol] + H+ [cytosol]

60. beta-glucuronidase reaction product export 3-Hydroxy N-Desethylamiodarone (3-Hydroxy_MDEA) (M8), periplasmatic
   3-Hydroxy N-Desethylamiodarone (3-Hydroxy_MDEA) (M8) [cytosol] -> 3-Hydroxy N-Desethylamiodarone (3-Hydroxy_MDEA) (M8) [periplasm]

61. 3-Hydroxy N-Desethylamiodarone (3-Hydroxy_MDEA) (M8) diffusion extracellular to periplasm
   3-Hydroxy N-Desethylamiodarone (3-Hydroxy_MDEA) (M8) [extracellular space] <-> 3-Hydroxy N-Desethylamiodarone (3-Hydroxy_MDEA) (M8) [periplasm]

62. 3-Hydroxymorphinan O-Glucuronide diffusion extracellular to periplasm
   3-Hydroxymorphinan O-Glucuronide [extracellular space] <-> 3-Hydroxymorphinan O-Glucuronide [periplasm]

63. Glucuronate transport in via proton symport 3-Hydroxymorphinan O-Glucuronide, periplasmatic
   3-Hydroxymorphinan O-Glucuronide [periplasm] + H+ [periplasm] -> 3-Hydroxymorphinan O-Glucuronide [cytosol] + H+ [cytosol]

64. beta-glucuronidase reaction product export 3-Hydroxymorphinan, periplasmatic
   3-Hydroxymorphinan [cytosol] -> 3-Hydroxymorphinan [periplasm]

65. 3-Hydroxymorphinan diffusion extracellular to periplasm
   3-Hydroxymorphinan [extracellular space] <-> 3-Hydroxymorphinan [periplasm]

66. 4-Aminobutanoate diffusion extracellular to periplasm
   4-Aminobutanoate [extracellular space] <-> 4-Aminobutanoate [periplasm]

67. 4-aminobutyrate reversible transport in via proton symport, irreversible, periplasmatic
   4-Aminobutanoate [periplasm] + H+ [periplasm] -> 4-Aminobutanoate [cytosol] + H+ [cytosol]

68. 4-aminobutyrate/glutamate antiport, periplasmatic
   4-Aminobutanoate [cytosol] + L-glutamate [periplasm] <-> 4-Aminobutanoate [periplasm] + L-glutamate [cytosol]

69. 4-Aminobenzoate diffusion extracellular to periplasm
   4-Aminobenzoate [extracellular space] <-> 4-Aminobenzoate [periplasm]

70. 4-aminobenzoic acid transport via proton symport, periplasmatic
   4-Aminobenzoate [periplasm] + H+ [periplasm] -> 4-Aminobenzoate [cytosol] + H+ [cytosol]

71. 4-Dehydroxytempol 1-O-Glucuronide diffusion extracellular to periplasm
   4-Dehydroxytempol 1-O-Glucuronide [extracellular space] <-> 4-Dehydroxytempol 1-O-Glucuronide [periplasm]

72. Glucuronate transport in via proton symport 4-Dehydroxytempol 1-O-Glucuronide, periplasmatic
   4-Dehydroxytempol 1-O-Glucuronide [periplasm] + H+ [periplasm] -> 4-Dehydroxytempol 1-O-Glucuronide [cytosol] + H+ [cytosol]

73. beta-glucuronidase reaction product export 4-Dehydroxytempol, periplasmatic
   4-Dehydroxytempol [cytosol] -> 4-Dehydroxytempol [periplasm]

74. 4-Dehydroxytempol diffusion extracellular to periplasm
   4-Dehydroxytempol [extracellular space] <-> 4-Dehydroxytempol [periplasm]

75. 4-OH-midazolam-glucuronide diffusion extracellular to periplasm
   4-OH-midazolam-glucuronide [extracellular space] <-> 4-OH-midazolam-glucuronide [periplasm]

76. Glucuronate transport in via proton symport 4-OH-midazolam-glucuronide, periplasmatic
   4-OH-midazolam-glucuronide [periplasm] + H+ [periplasm] -> 4-OH-midazolam-glucuronide [cytosol] + H+ [cytosol]

77. beta-glucuronidase reaction product export 4-OH-midazolam, periplasmatic
   4-OH-midazolam [cytosol] -> 4-OH-midazolam [periplasm]

78. 4-OH-midazolam diffusion extracellular to periplasm
   4-OH-midazolam [extracellular space] <-> 4-OH-midazolam [periplasm]

79. 4-Hydroxydiclofenac Glucuronide diffusion extracellular to periplasm
   4-Hydroxydiclofenac Glucuronide [extracellular space] <-> 4-Hydroxydiclofenac Glucuronide [periplasm]

80. Glucuronate transport in via proton symport 4-Hydroxydiclofenac Glucuronide, periplasmatic
   4-Hydroxydiclofenac Glucuronide [periplasm] + H+ [periplasm] -> 4-Hydroxydiclofenac Glucuronide [cytosol] + H+ [cytosol]

81. beta-glucuronidase reaction product export 4-Hydroxydiclofenac, periplasmatic
   4-Hydroxydiclofenac [cytosol] -> 4-Hydroxydiclofenac [periplasm]

82. 4-Hydroxydiclofenac diffusion extracellular to periplasm
   4-Hydroxydiclofenac [extracellular space] <-> 4-Hydroxydiclofenac [periplasm]

83. 4-Hydroxybenzyl Ketoprofen Glucuronide diffusion extracellular to periplasm
   4-Hydroxybenzyl Ketoprofen Glucuronide [extracellular space] <-> 4-Hydroxybenzyl Ketoprofen Glucuronide [periplasm]

84. Glucuronate transport in via proton symport 4-Hydroxybenzyl Ketoprofen Glucuronide, periplasmatic
   4-Hydroxybenzyl Ketoprofen Glucuronide [periplasm] + H+ [periplasm] -> 4-Hydroxybenzyl Ketoprofen Glucuronide [cytosol] + H+ [cytosol]

85. beta-glucuronidase reaction product export 4-Hydroxybenzyl Ketoprofen, periplasmatic
   4-Hydroxybenzyl Ketoprofen [cytosol] -> 4-Hydroxybenzyl Ketoprofen [periplasm]

86. 4-Hydroxybenzyl Ketoprofen diffusion extracellular to periplasm
   4-Hydroxybenzyl Ketoprofen [extracellular space] <-> 4-Hydroxybenzyl Ketoprofen [periplasm]

87. 4-Hydroxy Levamisole Glucuronide diffusion extracellular to periplasm
   4-Hydroxy Levamisole Glucuronide [extracellular space] <-> 4-Hydroxy Levamisole Glucuronide [periplasm]

88. Glucuronate transport in via proton symport 4-Hydroxy Levamisole Glucuronide, periplasmatic
   4-Hydroxy Levamisole Glucuronide [periplasm] + H+ [periplasm] -> 4-Hydroxy Levamisole Glucuronide [cytosol] + H+ [cytosol]

89. beta-glucuronidase reaction product export 4-Hydroxy Levamisole (M1), periplasmatic
   4-Hydroxy Levamisole (M1) [cytosol] -> 4-Hydroxy Levamisole (M1) [periplasm]

90. 4-Hydroxy Levamisole (M1) diffusion extracellular to periplasm
   4-Hydroxy Levamisole (M1) [extracellular space] <-> 4-Hydroxy Levamisole (M1) [periplasm]

91. 4-Hydroxymethamphetamine Glucuronide diffusion extracellular to periplasm
   4-Hydroxymethamphetamine Glucuronide [extracellular space] <-> 4-Hydroxymethamphetamine Glucuronide [periplasm]

92. Glucuronate transport in via proton symport 4-Hydroxymethamphetamine Glucuronide, periplasmatic
   4-Hydroxymethamphetamine Glucuronide [periplasm] + H+ [periplasm] -> 4-Hydroxymethamphetamine Glucuronide [cytosol] + H+ [cytosol]

93. beta-glucuronidase reaction product export 4-Hydroxymethamphetamine, periplasmatic
   4-Hydroxymethamphetamine [cytosol] -> 4-Hydroxymethamphetamine [periplasm]

94. 4-Hydroxymethamphetamine diffusion extracellular to periplasm
   4-Hydroxymethamphetamine [extracellular space] <-> 4-Hydroxymethamphetamine [periplasm]

95. 4-Hydroxypropranolol Glucuronide diffusion extracellular to periplasm
   4-Hydroxypropranolol Glucuronide [extracellular space] <-> 4-Hydroxypropranolol Glucuronide [periplasm]

96. Glucuronate transport in via proton symport 4-Hydroxypropranolol Glucuronide, periplasmatic
   4-Hydroxypropranolol Glucuronide [periplasm] + H+ [periplasm] -> 4-Hydroxypropranolol Glucuronide [cytosol] + H+ [cytosol]

97. beta-glucuronidase reaction product export 4-Hydroxypropanolol, periplasmatic
   4-Hydroxypropanolol [cytosol] -> 4-Hydroxypropanolol [periplasm]

98. 4-Hydroxypropanolol diffusion extracellular to periplasm
   4-Hydroxypropanolol [extracellular space] <-> 4-Hydroxypropanolol [periplasm]

99. 4-Hydroxy Triazolam Glucuronide diffusion extracellular to periplasm
   4-Hydroxy Triazolam Glucuronide [extracellular space] <-> 4-Hydroxy Triazolam Glucuronide [periplasm]

100. Glucuronate transport in via proton symport 4-Hydroxy Triazolam Glucuronide, periplasmatic
   4-Hydroxy Triazolam Glucuronide [periplasm] + H+ [periplasm] -> 4-Hydroxy Triazolam Glucuronide [cytosol] + H+ [cytosol]

101. beta-glucuronidase reaction product export 4-Hydroxytriazolam, periplasmatic
   4-Hydroxytriazolam [cytosol] -> 4-Hydroxytriazolam [periplasm]

102. 4-Hydroxytriazolam diffusion extracellular to periplasm
   4-Hydroxytriazolam [extracellular space] <-> 4-Hydroxytriazolam [periplasm]

103. 4-Hydroxyvoriconazole Glucuronide diffusion extracellular to periplasm
   4-Hydroxyvoriconazole Glucuronide [extracellular space] <-> 4-Hydroxyvoriconazole Glucuronide [periplasm]

104. Glucuronate transport in via proton symport 4-Hydroxyvoriconazole Glucuronide, periplasmatic
   4-Hydroxyvoriconazole Glucuronide [periplasm] + H+ [periplasm] -> 4-Hydroxyvoriconazole Glucuronide [cytosol] + H+ [cytosol]

105. beta-glucuronidase reaction product export 4-Hydroxyvoriconazole, periplasmatic
   4-Hydroxyvoriconazole [cytosol] -> 4-Hydroxyvoriconazole [periplasm]

106. 4-Hydroxyvoriconazole diffusion extracellular to periplasm
   4-Hydroxyvoriconazole [extracellular space] <-> 4-Hydroxyvoriconazole [periplasm]

107. 5-aminosalicylic acid (Mesalamine) diffusion extracellular to periplasm
   5-Aminosalicylic Acid (Mesalamine) [extracellular space] <-> 5-Aminosalicylic Acid (Mesalamine) [periplasm]

108. 5-aminosalicylic acid permease, periplasmatic
   5-Aminosalicylic Acid (Mesalamine) [periplasm] <-> 5-Aminosalicylic Acid (Mesalamine) [cytosol]

109. 5-Fluorouracil diffusion extracellular to periplasm
   5-Fluorouracil [extracellular space] <-> 5-Fluorouracil [periplasm]

110. 5-Fluorouracil transport via Faciliated Diffusion, periplasmatic
   5-Fluorouracil [periplasm] <-> 5-Fluorouracil [cytosol]

111. 5-Methyltetrahydrofolate diffusion extracellular to periplasm
   5-Methyltetrahydrofolate [extracellular space] <-> 5-Methyltetrahydrofolate [periplasm]

112. 5-hydroxy-fluvastatin-glucuronide diffusion extracellular to periplasm
   5-hydroxy-fluvastatin-glucuronide [extracellular space] <-> 5-hydroxy-fluvastatin-glucuronide [periplasm]

113. Glucuronate transport in via proton symport 5-hydroxy-fluvastatin-glucuronide, periplasmatic
   5-hydroxy-fluvastatin-glucuronide [periplasm] + H+ [periplasm] -> 5-hydroxy-fluvastatin-glucuronide [cytosol] + H+ [cytosol]

114. beta-glucuronidase reaction product export 5-hydroxy-fluvastatin, periplasmatic
   5-hydroxy-fluvastatin [cytosol] -> 5-hydroxy-fluvastatin [periplasm]

115. 5-hydroxy-fluvastatin diffusion extracellular to periplasm
   5-hydroxy-fluvastatin [extracellular space] <-> 5-hydroxy-fluvastatin [periplasm]

116. 5-Hydroxy-Sulfapyridine-O-Glucuronide diffusion extracellular to periplasm
   5-Hydroxy-Sulfapyridine-O-Glucuronide [extracellular space] <-> 5-Hydroxy-Sulfapyridine-O-Glucuronide [periplasm]

117. Glucuronate transport in via proton symport 5-Hydroxy-Sulfapyridine-O-Glucuronide, periplasmatic
   5-Hydroxy-Sulfapyridine-O-Glucuronide [periplasm] + H+ [periplasm] -> 5-Hydroxy-Sulfapyridine-O-Glucuronide [cytosol] + H+ [cytosol]

118. beta-glucuronidase reaction product export 5-Hydroxy-Sulfapyridine, periplasmatic
   5-Hydroxy-Sulfapyridine [cytosol] -> 5-Hydroxy-Sulfapyridine [periplasm]

119. 5-Hydroxy-Sulfapyridine diffusion extracellular to periplasm
   5-Hydroxy-Sulfapyridine [extracellular space] <-> 5-Hydroxy-Sulfapyridine [periplasm]

120. 6-beta-OH-gliclazide-glucuronide diffusion extracellular to periplasm
   6-beta-OH-gliclazide-glucuronide [extracellular space] <-> 6-beta-OH-gliclazide-glucuronide [periplasm]

121. Glucuronate transport in via proton symport 6-beta-OH-gliclazide-glucuronide, periplasmatic
   6-beta-OH-gliclazide-glucuronide [periplasm] + H+ [periplasm] -> 6-beta-OH-gliclazide-glucuronide [cytosol] + H+ [cytosol]

122. beta-glucuronidase reaction product export 6-beta-OH-gliclazide, periplasmatic
   6-beta-OH-gliclazide [cytosol] -> 6-beta-OH-gliclazide [periplasm]

123. 6-beta-OH-gliclazide diffusion extracellular to periplasm
   6-beta-OH-gliclazide [extracellular space] <-> 6-beta-OH-gliclazide [periplasm]

124. 6-hydroxy-fluvastatin-glucuronide diffusion extracellular to periplasm
   6-hydroxy-fluvastatin-glucuronide [extracellular space] <-> 6-hydroxy-fluvastatin-glucuronide [periplasm]

125. Glucuronate transport in via proton symport 6-hydroxy-fluvastatin-glucuronide, periplasmatic
   6-hydroxy-fluvastatin-glucuronide [periplasm] + H+ [periplasm] -> 6-hydroxy-fluvastatin-glucuronide [cytosol] + H+ [cytosol]

126. beta-glucuronidase reaction product export 6-hydroxy-fluvastatin, periplasmatic
   6-hydroxy-fluvastatin [cytosol] -> 6-hydroxy-fluvastatin [periplasm]

127. 6-hydroxy-fluvastatin diffusion extracellular to periplasm
   6-hydroxy-fluvastatin [extracellular space] <-> 6-hydroxy-fluvastatin [periplasm]

128. 7-Aminoclonazepam diffusion extracellular to periplasm
   7-Aminoclonazepam [extracellular space] <-> 7-Aminoclonazepam [periplasm]

129. 7-beta-OH-gliclazide-glucuronide diffusion extracellular to periplasm
   7-beta-OH-gliclazide-glucuronide [extracellular space] <-> 7-beta-OH-gliclazide-glucuronide [periplasm]

130. Glucuronate transport in via proton symport (in),7-beta-OH-gliclazide-glucuronide, periplasmatic
   7-beta-OH-gliclazide-glucuronide [periplasm] + H+ [periplasm] -> 7-beta-OH-gliclazide-glucuronide [cytosol] + H+ [cytosol]

131. beta-glucuronidase reaction product export,7-beta-OH-gliclazide, periplasmatic
   7-beta-OH-gliclazide [cytosol] -> 7-beta-OH-gliclazide [periplasm]

132. 7-beta-OH-gliclazide diffusion extracellular to periplasm
   7-beta-OH-gliclazide [extracellular space] <-> 7-beta-OH-gliclazide [periplasm]

133. 7-Dehydrochenodeoxycholate diffusion extracellular to periplasm
   7-Dehydrochenodeoxycholate [extracellular space] <-> 7-Dehydrochenodeoxycholate [periplasm]

134. 3alpha,12alpha-Dihydroxy-7-oxo-5beta-cholanate diffusion extracellular to periplasm
   3alpha,12alpha-Dihydroxy-7-oxo-5beta-cholanate [extracellular space] <-> 3alpha,12alpha-Dihydroxy-7-oxo-5beta-cholanate [periplasm]

135. Bile acid transport, 7-Dehydrocholate, periplasmatic
   3alpha,12alpha-Dihydroxy-7-oxo-5beta-cholanate [periplasm] + H+ [periplasm] <-> 3alpha,12alpha-Dihydroxy-7-oxo-5beta-cholanate [cytosol] + H+ [cytosol]

136. 7-hydroxy-Efavirenz Glucuronide diffusion extracellular to periplasm
   7-hydroxy-Efavirenz Glucuronide [extracellular space] <-> 7-hydroxy-Efavirenz Glucuronide [periplasm]

137. Glucuronate transport in via proton symport 7-hydroxy-Efavirenz Glucuronide, periplasmatic
   7-hydroxy-Efavirenz Glucuronide [periplasm] + H+ [periplasm] -> 7-hydroxy-Efavirenz Glucuronide [cytosol] + H+ [cytosol]

138. beta-glucuronidase reaction product export 7-hydroxy-Efavirenz, periplasmatic
   7-hydroxy-Efavirenz [cytosol] -> 7-hydroxy-Efavirenz [periplasm]

139. 7-hydroxy-Efavirenz diffusion extracellular to periplasm
   7-hydroxy-Efavirenz [extracellular space] <-> 7-hydroxy-Efavirenz [periplasm]

140. 8,14-Dihydroxyefavirenz Glucuronide diffusion extracellular to periplasm
   8,14-Dihydroxyefavirenz Glucuronide [extracellular space] <-> 8,14-Dihydroxyefavirenz Glucuronide [periplasm]

141. Glucuronate transport in via proton symport 8 14-Dihydroxyefavirenz Glucuronide, periplasmatic
   8,14-Dihydroxyefavirenz Glucuronide [periplasm] + H+ [periplasm] -> 8,14-Dihydroxyefavirenz Glucuronide [cytosol] + H+ [cytosol]

142. beta-glucuronidase reaction product export 8 14-Dihydroxyefavirenz, periplasmatic
   8,14-Dihydroxyefavirenz [cytosol] -> 8,14-Dihydroxyefavirenz [periplasm]

143. 8,14-Dihydroxyefavirenz diffusion extracellular to periplasm
   8,14-Dihydroxyefavirenz [extracellular space] <-> 8,14-Dihydroxyefavirenz [periplasm]

144. 8-hydroxy-Efavirenz Glucuronide diffusion extracellular to periplasm
   8-hydroxy-Efavirenz Glucuronide [extracellular space] <-> 8-hydroxy-Efavirenz Glucuronide [periplasm]

145. Glucuronate transport in via proton symport 8-hydroxy-Efavirenz Glucuronide, periplasmatic
   8-hydroxy-Efavirenz Glucuronide [periplasm] + H+ [periplasm] -> 8-hydroxy-Efavirenz Glucuronide [cytosol] + H+ [cytosol]

146. beta-glucuronidase reaction product export 8-hydroxy-Efavirenz, periplasmatic
   8-hydroxy-Efavirenz [cytosol] -> 8-hydroxy-Efavirenz [periplasm]

147. 8-hydroxy-Efavirenz diffusion extracellular to periplasm
   8-hydroxy-Efavirenz [extracellular space] <-> 8-hydroxy-Efavirenz [periplasm]

148. N-Acetyl-5-Aminosalicylic Acid permease, periplasmatic
   N-Acetyl-5-Aminosalicylic Acid [cytosol] <-> N-Acetyl-5-Aminosalicylic Acid [periplasm]

149. N-Acetyl-5-Aminosalicylic Acid diffusion extracellular to periplasm
   N-Acetyl-5-Aminosalicylic Acid [extracellular space] <-> N-Acetyl-5-Aminosalicylic Acid [periplasm]

150. acetaldehyde diffusion extracellular to periplasm
   Acetaldehyde [extracellular space] <-> Acetaldehyde [periplasm]

151. Acetaldehyde Reversible Transport, periplasmatic
   Acetaldehyde [periplasm] <-> Acetaldehyde [cytosol]

152. N-acetyl-D-glucosamine diffusion extracellular to periplasm
   N-acetyl-D-glucosamine [extracellular space] <-> N-acetyl-D-glucosamine [periplasm]

153. N-Acetyl-D-glucosamine transport via PEP:Pyr PTS, periplasmatic
   N-acetyl-D-glucosamine [periplasm] + Phosphoenolpyruvate [cytosol] -> N-acetyl-D-glucosamine 6-phosphate(2-) [cytosol] + Pyruvate [cytosol]

154. N-Acetylisoniazid permease, periplasmatic
   N-Acetylisoniazid [cytosol] <-> N-Acetylisoniazid [periplasm]

155. N-Acetylisoniazid diffusion extracellular to periplasm
   N-Acetylisoniazid [extracellular space] <-> N-Acetylisoniazid [periplasm]

156. Acetaminophen glucuronide diffusion extracellular to periplasm
   Acetaminophen glucuronide [extracellular space] <-> Acetaminophen glucuronide [periplasm]

157. Glucuronate transport in via proton symport Acetaminophen glucuronide, periplasmatic
   Acetaminophen glucuronide [periplasm] + H+ [periplasm] -> Acetaminophen glucuronide [cytosol] + H+ [cytosol]

158. Acetaminophen Glucuronide diffusion extracellular to periplasm
   Acetaminophen Glucuronide [extracellular space] <-> Acetaminophen Glucuronide [periplasm]

159. Glucuronate transport in via proton symport Acetaminophen Glucuronide, periplasmatic
   Acetaminophen Glucuronide [periplasm] + H+ [periplasm] -> Acetaminophen Glucuronide [cytosol] + H+ [cytosol]

160. beta-glucuronidase reaction product export Acetaminophen, periplasmatic
   acetaminophen/ paracetamol [cytosol] -> acetaminophen/ paracetamol [periplasm]

161. acetaminophen/ paracetamol diffusion extracellular to periplasm
   acetaminophen/ paracetamol [extracellular space] <-> acetaminophen/ paracetamol [periplasm]

162. N-acetylneuraminate diffusion extracellular to periplasm
   N-acetylneuraminate [extracellular space] <-> N-acetylneuraminate [periplasm]

163. N-acetylneuraminic acid uptake via ABC transporter, periplasmatic
   N-acetylneuraminate [periplasm] + ATP [cytosol] + H2O [cytosol] -> N-acetylneuraminate [cytosol] + ADP [cytosol] + H+ [cytosol] + phosphate [cytosol]

164. Acetyl 4-Aminobenzoylglycine Glucuronide diffusion extracellular to periplasm
   Acetyl 4-Aminobenzoylglycine Glucuronide [extracellular space] <-> Acetyl 4-Aminobenzoylglycine Glucuronide [periplasm]

165. Glucuronate transport in via proton symport Acetyl 4-Aminobenzoylglycine Glucuronide, periplasmatic
   Acetyl 4-Aminobenzoylglycine Glucuronide [periplasm] + H+ [periplasm] -> Acetyl 4-Aminobenzoylglycine Glucuronide [cytosol] + H+ [cytosol]

166. beta-glucuronidase reaction product export Acetyl 4-Aminobenzoylglycine, periplasmatic
   Acetyl 4-Aminobenzoylglycine [cytosol] -> Acetyl 4-Aminobenzoylglycine [periplasm]

167. Acetyl 4-Aminobenzoylglycine diffusion extracellular to periplasm
   Acetyl 4-Aminobenzoylglycine [extracellular space] <-> Acetyl 4-Aminobenzoylglycine [periplasm]

168. acetate diffusion extracellular to periplasm
   Acetate [extracellular space] <-> Acetate [periplasm]

169. acetate transporter, periplasmatic
   Acetate [periplasm] <-> Acetate [cytosol]

170. Adenosine diffusion extracellular to periplasm
   Adenosine [extracellular space] <-> Adenosine [periplasm]

171. Adenosine Transport Cnt3, periplasmatic
   Adenosine [periplasm] + H+ [periplasm] <-> Adenosine [cytosol] + H+ [cytosol]

172. Adenosylcobalamin diffusion extracellular to periplasm
   Adenosylcobalamin [extracellular space] <-> Adenosylcobalamin [periplasm]

173. Adenosylcobalamin transport via ABC system, periplasmatic
   Adenosylcobalamin [periplasm] + ATP [cytosol] + H2O [cytosol] -> Adenosylcobalamin [cytosol] + ADP [cytosol] + H+ [cytosol] + phosphate [cytosol]

174. Release of B12 by SIMPle Diffusion, periplasmatic
   Adenosylcobalamin [cytosol] -> Adenosylcobalamin [periplasm]

175. 2-Oxoglutarate diffusion extracellular to periplasm
   2-Oxoglutarate [extracellular space] <-> 2-Oxoglutarate [periplasm]

176. 2-oxoglutarate reversible transport via symport, periplasmatic
   2-Oxoglutarate [periplasm] + H+ [periplasm] <-> 2-Oxoglutarate [cytosol] + H+ [cytosol]

177. L-alanyl-L-aspartate diffusion extracellular to periplasm
   L-alanyl-L-aspartate [extracellular space] <-> L-alanyl-L-aspartate [periplasm]

178. L-alanyl-L-aspartate transport via ABC system, periplasmatic
   L-alanyl-L-aspartate [periplasm] + ATP [cytosol] + H2O [cytosol] -> ADP [cytosol] + L-alanyl-L-aspartate [cytosol] + H+ [cytosol] + phosphate [cytosol]

179. L-alanyl-L-glutamine diffusion extracellular to periplasm
   L-alanyl-L-glutamine [extracellular space] <-> L-alanyl-L-glutamine [periplasm]

180. L-alanyl-L-glutamine transport via ABC system, periplasmatic
   L-alanyl-L-glutamine [periplasm] + ATP [cytosol] + H2O [cytosol] -> ADP [cytosol] + L-alanyl-L-glutamine [cytosol] + H+ [cytosol] + phosphate [cytosol]

181. L-alanyl-L-glutamate diffusion extracellular to periplasm
   L-alanyl-L-glutamate [extracellular space] <-> L-alanyl-L-glutamate [periplasm]

182. L-alanyl-L-glutamate transport via ABC system, periplasmatic
   L-alanyl-L-glutamate [periplasm] + ATP [cytosol] + H2O [cytosol] -> ADP [cytosol] + L-alanyl-L-glutamate [cytosol] + H+ [cytosol] + phosphate [cytosol]

183. L-alanylglycine diffusion extracellular to periplasm
   L-alanylglycine [extracellular space] <-> L-alanylglycine [periplasm]

184. L-alanylglycine transport via ABC system, periplasmatic
   L-alanylglycine [periplasm] + ATP [cytosol] + H2O [cytosol] -> ADP [cytosol] + L-alanylglycine [cytosol] + H+ [cytosol] + phosphate [cytosol]

185. L-alanyl-L-histidine diffusion extracellular to periplasm
   L-alanyl-L-histidine [extracellular space] <-> L-alanyl-L-histidine [periplasm]

186. L-alanyl-L-histidine transport via ABC system, periplasmatic
   L-alanyl-L-histidine [periplasm] + ATP [cytosol] + H2O [cytosol] -> ADP [cytosol] + L-alanyl-L-histidine [cytosol] + H+ [cytosol] + phosphate [cytosol]

187. L-alanyl-L-leucine diffusion extracellular to periplasm
   L-alanyl-L-leucine [extracellular space] <-> L-alanyl-L-leucine [periplasm]

188. L-alanyl-L-leucine transport via ABC system, periplasmatic
   L-alanyl-L-leucine [periplasm] + ATP [cytosol] + H2O [cytosol] -> ADP [cytosol] + L-alanyl-L-leucine [cytosol] + H+ [cytosol] + phosphate [cytosol]

189. L-alanyl-L-threonine diffusion extracellular to periplasm
   L-alanyl-L-threonine [extracellular space] <-> L-alanyl-L-threonine [periplasm]

190. L-alanyl-L-threonine transport via ABC system, periplasmatic
   L-alanyl-L-threonine [periplasm] + ATP [cytosol] + H2O [cytosol] -> ADP [cytosol] + L-alanyl-L-threonine [cytosol] + H+ [cytosol] + phosphate [cytosol]

191. D-alanine diffusion extracellular to periplasm
   D-alanine [extracellular space] <-> D-alanine [periplasm]

192. D-Alanine Transport via Proton Symport, periplasmatic
   D-alanine [periplasm] + H+ [periplasm] <-> D-alanine [cytosol] + H+ [cytosol]

193. L-alanine diffusion extracellular to periplasm
   L-alanine [extracellular space] <-> L-alanine [periplasm]

194. Transport of Alanine via Pat4, periplasmatic
   L-alanine [periplasm] <-> L-alanine [cytosol]

195. L-alanine transport in via proton symport, periplasmatic
   L-alanine [periplasm] + H+ [periplasm] -> L-alanine [cytosol] + H+ [cytosol]

196. Allantoin diffusion extracellular to periplasm
   Allantoin [extracellular space] <-> Allantoin [periplasm]

197. Allatoin transport in via proton symport, periplasmatic
   Allantoin [periplasm] + H+ [periplasm] <-> Allantoin [cytosol] + H+ [cytosol]

198. 4-Hydroxyalprazolam Glucuronide diffusion extracellular to periplasm
   4-Hydroxyalprazolam Glucuronide [extracellular space] <-> 4-Hydroxyalprazolam Glucuronide [periplasm]

199. Glucuronate transport in via proton symport 4-Hydroxyalprazolam Glucuronide, periplasmatic
   4-Hydroxyalprazolam Glucuronide [periplasm] + H+ [periplasm] -> 4-Hydroxyalprazolam Glucuronide [cytosol] + H+ [cytosol]

200. beta-glucuronidase reaction product export 4-Hydroxyalprazolam, periplasmatic
   4-Hydroxyalprazolam [cytosol] -> 4-Hydroxyalprazolam [periplasm]

201. 4-Hydroxyalprazolam diffusion extracellular to periplasm
   4-Hydroxyalprazolam [extracellular space] <-> 4-Hydroxyalprazolam [periplasm]

202. Alpha-Hydroxyalprazolam Glucuronide diffusion extracellular to periplasm
   Alpha-Hydroxyalprazolam Glucuronide [extracellular space] <-> Alpha-Hydroxyalprazolam Glucuronide [periplasm]

203. Glucuronate transport in via proton symport Alpha-Hydroxyalprazolam Glucuronide, periplasmatic
   Alpha-Hydroxyalprazolam Glucuronide [periplasm] + H+ [periplasm] -> Alpha-Hydroxyalprazolam Glucuronide [cytosol] + H+ [cytosol]

204. beta-glucuronidase reaction product export Alpha-Hydroxyalprazolam, periplasmatic
   Alpha-Hydroxyalprazolam [cytosol] -> Alpha-Hydroxyalprazolam [periplasm]

205. Alpha-Hydroxyalprazolam diffusion extracellular to periplasm
   Alpha-Hydroxyalprazolam [extracellular space] <-> Alpha-Hydroxyalprazolam [periplasm]

206. Desmethylalfentanil Glucuronide (AM14 Glucuronide) diffusion extracellular to periplasm
   Desmethylalfentanil Glucuronide (AM14 Glucuronide) [extracellular space] <-> Desmethylalfentanil Glucuronide (AM14 Glucuronide) [periplasm]

207. Glucuronate transport in via proton symport Desmethylalfentanil Glucuronide (AM14 Glucuronide), periplasmatic
   Desmethylalfentanil Glucuronide (AM14 Glucuronide) [periplasm] + H+ [periplasm] -> Desmethylalfentanil Glucuronide (AM14 Glucuronide) [cytosol] + H+ [cytosol]

208. beta-glucuronidase reaction product export Desmethylalfentanil (AM14), periplasmatic
   Desmethylalfentanil (AM14) [cytosol] -> Desmethylalfentanil (AM14) [periplasm]

209. Desmethylalfentanil (AM14) diffusion extracellular to periplasm
   Desmethylalfentanil (AM14) [extracellular space] <-> Desmethylalfentanil (AM14) [periplasm]

210. beta-glucuronidase reaction product export AM1c (cyclosporine), periplasmatic
   AM1c (cyclosporine) [cytosol] -> AM1c (cyclosporine) [periplasm]

211. AM1c (cyclosporine) diffusion extracellular to periplasm
   AM1c (cyclosporine) [extracellular space] <-> AM1c (cyclosporine) [periplasm]

Subsystem: Transport, periplasmatic